One subsystem of model (BioSystemsUM/merlinv4_paper), a genome-scale metabolic model of an organism or community that the file does not name: 4 reactions and 9 genes.
The model file names no subsystems; reactions are grouped by the subsystem or pathway that their identifiers have in BiGG, VMH, KEGG or MetaCyc, so a group may be only a fragment of its pathway.

1. Thiosulfate+O-Acetyl-L-serine=>H++Acetate+S-Sulfo-L-cysteine, EC 2.5.1.47
   Thiosulfate_HS2O3 + O-Acetyl-L-serine_C5H9NO4 → H+_H + Acetate_C2H3O2 + S-Sulfo-L-cysteine_C3H6NO5S2  (3)
   Genes: maker_Scaffold_732-augustus-gene-0.46-mRNA-1 protein AED_0.15 eAED_0.15 QI_0|1|0.71|1|1|1|7|0|403

2. O-Succinyl-L-homoserine+H2OH2O=>H++2-Oxobutanoate+Succinate+Ammonium, EC 4.2.99.9, 2.5.1.48
   O-Succinyl-L-homoserine_C8H12NO6 + H2O H2O_H2O → H+_H + 2-Oxobutanoate_null + Succinate_C4H4O4 + Ammonium_NH4  (9)
   Genes: maker_Scaffold_1860-snap-gene-0.39-mRNA-1 protein AED_0.11 eAED_0.11 QI_0|1|0.8|1|1|0.8|5|0|407

3. O-Succinyl-L-homoserine+L-Cysteine=>H++L-Cystathionine+Succinate, EC 2.5.1.48
   O-Succinyl-L-homoserine_C8H12NO6 + L-Cysteine_C3H7NO2S → H+_H + L-Cystathionine_null + Succinate_C4H4O4  (9)
   Genes: maker_Scaffold_1860-snap-gene-0.39-mRNA-1 protein AED_0.11 eAED_0.11 QI_0|1|0.8|1|1|0.8|5|0|407

4. O-Succinyl-L-homoserine+Hydrogensulfide=>Succinate+L-Homocysteine, EC 2.5.1.48
   O-Succinyl-L-homoserine_C8H12NO6 + Hydrogen sulfide_null → Succinate_C4H4O4 + L-Homocysteine_C4H9NO2S  (9)
   Genes: maker_Scaffold_1860-snap-gene-0.39-mRNA-1 protein AED_0.11 eAED_0.11 QI_0|1|0.8|1|1|0.8|5|0|407

Subsystem: Cysteine and methionine metabolism